Primary bile acid biosynthesis in Megasphaera micronuciformis (metagenomic species pangenome msp_1325)
Subsystem of Gut microbiome atlas model msp_1325, a genome-scale metabolic model of Megasphaera micronuciformis (metagenomic species pangenome msp_1325). It holds 4 reactions.
The model file names no subsystems; reactions are grouped by the subsystem or pathway that their identifiers have in BiGG, VMH, KEGG or MetaCyc, so a group may be only a fragment of its pathway.

- NADH + H+ + 7alpha-Hydroxy-5beta-cholestan-3-one -> NAD + 5beta-Cholestane-3alpha,7alpha-diol in the cytosol. 3alpha,7alpha-Dihydroxy-5beta-cholestane:NAD+ oxidoreductase (EC 1.1.1.50, 1.1.1.53), no gene assigned.
- NADPH + H+ + 7alpha-Hydroxy-5beta-cholestan-3-one -> NADP + 5beta-Cholestane-3alpha,7alpha-diol in the cytosol. 3alpha,7alpha-Dihydroxy-5beta-cholestane:NADP+ oxidoreductase (EC 1.1.1.50, 1.1.1.53), no gene assigned.
- NADH + H+ + 7alpha,12alpha-Dihydroxy-5beta-cholestan-3-one -> NAD + 3alpha,7alpha,12alpha-Trihydroxycoprostane in the cytosol. 3alpha,7alpha,12alpha-Trihydroxy-5beta-cholestane:NAD+ (EC 1.1.1.50, 1.1.1.53), no gene assigned.
- NADPH + H+ + 7alpha,12alpha-Dihydroxy-5beta-cholestan-3-one -> NADP + 3alpha,7alpha,12alpha-Trihydroxycoprostane in the cytosol. 3alpha,7alpha,12alpha-Trihydroxy-5beta-cholestane:NADP+ (EC 1.1.1.50, 1.1.1.53), no gene assigned.